Pathway: Selenocompound metabolism - Pseudoalteromonas sp. NC201
KEGG pathway psen00450
Organism: Pseudoalteromonas sp. NC201 (Prokaryotes > Bacteria > other Gammaproteobacteria > Pseudoalteromonas)
Genes are placed on KEGG's reference pathway by orthology. The organism may not use every step.
Class: Metabolism > Metabolism of other amino acids

[Reactions]
L-Selenocysteine => L-Alanine + Hydrogen selenide. L-Selenocysteine + Reduced acceptor <=> Hydrogen selenide + L-Alanine + Acceptor (R03599, EC 4.4.1.16). Catalysed by cysteine desulfurase / selenocysteine lyase: csd2 (PNC201_07980).
Selenate => Adenylyl selenate. ATP + Selenate <=> Diphosphate + Adenylyl selenate (R04929, EC 2.7.7.4). Catalysed by sulfate adenylyltransferase subunit 1: cysN (PNC201_01480); sulfate adenylyltransferase subunit 2: cysD (PNC201_01485).
L-Selenocysteine => L-Selenocystathionine. O-Phosphorylhomoserine + L-Selenocysteine <=> L-Selenocystathionine + Orthophosphate (R04944, EC 2.5.1.48). Catalysed by cystathionine gamma-synthase: metB (PNC201_16195).
L-Selenocystathionine => Selenohomocysteine. L-Selenocystathionine + H2O <=> Selenohomocysteine + Ammonia + Pyruvate (R04941, EC 4.4.1.13). Catalysed by cysteine-S-conjugate beta-lyase: metC (PNC201_07135).
Selenohomocysteine => L-Selenomethionine. Selenohomocysteine + 5-Methyltetrahydropteroyltri-L-glutamate <=> L-Selenomethionine + Tetrahydropteroyltri-L-glutamate (R09365, EC 2.1.1.13, 2.1.1.14). Catalysed by 5-methyltetrahydrofolate--homocysteine methyltransferase: metH1 (PNC201_05225), metH2 (PNC201_05230); 5-methyltetrahydropteroyltriglutamate--homocysteine methyltransferase: xecA1 (PNC201_21215), metE (PNC201_12295).
L-Selenomethionine => Methaneselenol. L-Selenomethionine + H2O <=> Methaneselenol + Ammonia + 2-Oxobutanoate (R04770, EC 4.4.1.11). Catalysed by methionine-gamma-lyase: mdeA (PNC201_11450).
L-Selenomethionine => Selenomethionyl-tRNA(Met). ATP + L-Selenomethionine + tRNA(Met) <=> AMP + Diphosphate + Selenomethionyl-tRNA(Met) (R04773, EC 6.1.1.10). Catalysed by methionyl-tRNA synthetase: metG (PNC201_07615).
L-Selenocysteine => L-Selenocystathionine. O-Succinyl-L-homoserine + L-Selenocysteine <=> L-Selenocystathionine + Succinate (R04946, EC 2.5.1.48). Catalysed by cystathionine gamma-synthase: metB.
Selenite => Hydrogen selenide. Hydrogen selenide + 3 NADP+ + 3 H2O <=> Selenite + 3 NADPH + 5 H+ (R03596, EC 1.8.1.9). Catalysed by thioredoxin reductase (NADPH): trxB (PNC201_09425).
Methylselenic acid => Methaneselenol. 2 NADPH + 2 H+ + Methylselenic acid <=> 2 NADP+ + 2 H2O + Methaneselenol (R09372, EC 1.8.1.9). Catalysed by thioredoxin reductase (NADPH): trxB.
